Pathway: Amino sugar and nucleotide sugar metabolism - Acinetobacter baumannii 1656-2
KEGG pathway abx00520
Organism: Acinetobacter baumannii 1656-2 (Prokaryotes > Bacteria > other Gammaproteobacteria > Acinetobacter)
Derived from the reference map by orthology, which does not show that the pathway is active here.
Class: Metabolism > Glycan biosynthesis and metabolism

[UDP-MurNAc biosynthesis, Fru-6P => UDP-MurNAc (module M00995, complete in this genome)]
1. D-Fructose 6-phosphate => D-Glucosamine 6-phosphate. L-Glutamine + D-Fructose 6-phosphate <=> L-Glutamate + D-Glucosamine 6-phosphate (R00768, EC 2.6.1.16). Catalysed by glutamine---fructose-6-phosphate transaminase (isomerizing): ABK1_3648.
2. D-Glucosamine 6-phosphate <=> alpha-D-Glucosamine 1-phosphate. alpha-D-Glucosamine 1-phosphate <=> D-Glucosamine 6-phosphate (R02060, EC 5.4.2.10). Catalysed by phosphoglucosamine mutase: ABK1_3566.
3. alpha-D-Glucosamine 1-phosphate => N-Acetyl-alpha-D-glucosamine 1-phosphate. Acetyl-CoA + alpha-D-Glucosamine 1-phosphate <=> CoA + N-Acetyl-alpha-D-glucosamine 1-phosphate (R05332, EC 2.3.1.157). Catalysed by bifunctional UDP-N-acetylglucosamine pyrophosphorylase / glucosamine-1-phosphate N-acetyltransferase: ABK1_3647.
4. N-Acetyl-alpha-D-glucosamine 1-phosphate => UDP-N-acetyl-alpha-D-glucosamine. UTP + N-Acetyl-alpha-D-glucosamine 1-phosphate <=> Diphosphate + UDP-N-acetyl-alpha-D-glucosamine (R00416, EC 2.7.7.23). Catalysed by bifunctional UDP-N-acetylglucosamine pyrophosphorylase / glucosamine-1-phosphate N-acetyltransferase: ABK1_3647.
5. UDP-N-acetyl-alpha-D-glucosamine => UDP-N-acetyl-3-(1-carboxyvinyl)-D-glucosamine. Phosphoenolpyruvate + UDP-N-acetyl-alpha-D-glucosamine <=> UDP-N-acetyl-3-(1-carboxyvinyl)-D-glucosamine + Orthophosphate (R00660, EC 2.5.1.7). Catalysed by UDP-N-acetylglucosamine 1-carboxyvinyltransferase: ABK1_0667.
6. UDP-N-acetyl-3-(1-carboxyvinyl)-D-glucosamine => UDP-N-acetylmuramate. UDP-N-acetylmuramate + NAD+ <=> UDP-N-acetyl-3-(1-carboxyvinyl)-D-glucosamine + NADH + H+ (R03191, EC 1.3.1.98). Catalysed by UDP-N-acetylmuramate dehydrogenase: ABK1_1492. Alternatively: UDP-N-acetylmuramate + NADP+ <=> UDP-N-acetyl-3-(1-carboxyvinyl)-D-glucosamine + NADPH + H+ (R03192, EC 1.3.1.98). Catalysed by UDP-N-acetylmuramate dehydrogenase: ABK1_1492.

[UDP-MurNAc biosynthesis, anhMurNAc => UDP-MurNAc (module M00996, complete in this genome)]
1. 1,6-Anhydro-N-acetyl-beta-muramate => N-Acetylmuramic acid 6-phosphate. ATP + 1,6-Anhydro-N-acetyl-beta-muramate + H2O <=> ADP + N-Acetylmuramic acid 6-phosphate (R12755, EC 2.7.1.170). Catalysed by anhydro-N-acetylmuramic acid kinase: ABK1_0002.
2. N-Acetylmuramic acid 6-phosphate => N-Acetylmuramate. N-Acetylmuramic acid 6-phosphate + H2O <=> N-Acetylmuramate + Orthophosphate (R11785, EC 3.1.3.105). Catalysed by N-acetyl-D-muramate 6-phosphate phosphatase: ABK1_0066.
3. N-Acetylmuramate => N-Acetylmuramic acid alpha-1-phosphate. N-Acetylmuramate + ATP <=> N-Acetylmuramic acid alpha-1-phosphate + ADP (R11024, EC 2.7.1.221). Catalysed by N-acetylmuramate 1-kinase: ABK1_2054.
4. N-Acetylmuramic acid alpha-1-phosphate => UDP-N-acetylmuramate. N-Acetylmuramic acid alpha-1-phosphate + UTP <=> UDP-N-acetylmuramate + Diphosphate (R11025, EC 2.7.7.99). Catalysed by N-acetyl-alpha-D-muramate 1-phosphate uridylyltransferase: ABK1_2055.

[UDP-Glc biosynthesis, Glc => UDP-Glc (module M00549, partly present)]
1. alpha-D-Glucose => alpha-D-Glucose 6-phosphate. Reaction R01786 or R02189. No gene is listed for this step.
2. alpha-D-Glucose 6-phosphate <=> D-Glucose 1-phosphate. D-Glucose 1-phosphate <=> alpha-D-Glucose 6-phosphate (R00959, EC 5.4.2.2). Catalysed by phosphomannomutase / phosphoglucomutase: ABK1_0875.
3. D-Glucose 1-phosphate <=> UDP-glucose. UTP + D-Glucose 1-phosphate <=> Diphosphate + UDP-glucose (R00289, EC 2.7.7.9). Catalysed by UTP--glucose-1-phosphate uridylyltransferase: ABK1_0100.

[Further reactions]
* UDP-glucose => UDP-glucuronate. UDP-glucose + H2O + 2 NAD+ <=> UDP-glucuronate + 2 NADH + 2 H+ (R00286, EC 1.1.1.22). Catalysed by UDPglucose 6-dehydrogenase: ABK1_0101.
* D-Mannose 6-phosphate <=> D-Mannose 1-phosphate (R01818, EC 5.4.2.8). Catalysed by phosphomannomutase: ABK1_0104; phosphomannomutase / phosphoglucomutase: ABK1_0875.
* UDP-glucose <=> UDP-alpha-D-galactose (R00291, EC 5.1.3.2). Catalysed by UDP-glucose 4-epimerase: ABK1_0103, ABK1_2578.
* UDP-N-acetyl-alpha-D-glucosamine <=> UDP-N-acetyl-D-mannosamine (R00420, EC 5.1.3.14). Catalysed by UDP-N-acetylglucosamine 2-epimerase (non-hydrolysing): ABK1_2820.
* N-Acetyl-D-glucosamine => N-Acetyl-alpha-D-glucosamine 1-phosphate. N-Acetyl-D-glucosamine + ATP <=> N-Acetyl-alpha-D-glucosamine 1-phosphate + ADP (R08968, EC 2.7.1.162, 2.7.1.-). Catalysed by N-acetylmuramate 1-kinase: ABK1_2054.
* Chitobiose => N-Acetyl-D-glucosamine. Chitobiose + H2O <=> 2 N-Acetyl-D-glucosamine (R00022, EC 3.2.1.52). Catalysed by beta-N-acetylhexosaminidase: ABK1_0534.
* alpha-D-Glucose 6-phosphate <=> beta-D-Fructose 6-phosphate (R02740, EC 5.3.1.9). Catalysed by glucose-6-phosphate isomerase: ABK1_0102.
* alpha-D-Glucose 6-phosphate <=> D-Fructose 6-phosphate (R13199, EC 5.3.1.9). Catalysed by glucose-6-phosphate isomerase: ABK1_0102.

[Other genes on the map]
* ABK1_0085: UDP-glucose/GDP-mannose dehydrogenase [K02474; EC 1.1.1.136, 1.1.1.-]
* ABK1_0086: Polysaccharide biosynthesis protein CapD [K15894; EC 4.2.1.115]
* ABK1_0089: polysaccharide biosynthesis protein [K15897; EC 3.6.1.57]
* ABK1_0088: Putative NeuA [K15899; EC 2.7.7.81]

[Modules complete in this genome]
* UDP-GlcNAc biosynthesis, prokaryotes, Fru-6P => UDP-GlcNAc (M00909)
* UDP-MurNAc biosynthesis, Fru-6P => UDP-MurNAc (M00995)
* UDP-MurNAc biosynthesis, anhMurNAc => UDP-MurNAc (M00996)
